Murein Recycling in an organism or community that the file does not name
Subsystem of iECSP_1301 (pascalaldo/bigg_models_data), a genome-scale metabolic model of an organism or community that the file does not name. It holds 38 reactions and 29 genes.

1. D-alanine-D-alanine dipeptidase (ALAALAD), EC 3.4.13.22
   D-Alanyl-D-alanine + H2O => 2 D-Alanine  (cytosol)
   Genes: ECSP_1973

2. murein D,D-endopeptidase (murein3px4p) (periplasm) (MDDEP2pp)
   two disacharide linked murein units, tripeptide crosslinked tetrapeptide (A2pm->D-ala) (middle of chain) + H2O => two linked disacharide tetrapeptide and tripeptide murein units (uncrosslinked, middle of chain)  (periplasm)
   Genes: ECSP_4157 or ECSP_3203 or ECSP_3006

3. murein lytic transglycosylase (murein4p3p) (periplasm) (MLTGY2pp)
   two linked disacharide tetrapeptide and tripeptide murein units (uncrosslinked, middle of chain) => N-Acetyl-D-glucosamine(anhydrous)N-Acetylmuramyl-tetrapeptide + N-Acetyl-D-glucosamine(anhydrous)N-Acetylmuramyl-tripeptide  (periplasm)
   Genes: ECSP_1590 or ECSP_3502 or ECSP_3935 or ECSP_5475 or ECSP_3765 or ECSP_3649

4. N-Acetyl-D-glucosamine(anhydrous)N-Acetylmuramyl-tripeptide amidase (periplasm) (AGM3PApp)
   H2O + N-Acetyl-D-glucosamine(anhydrous)N-Acetylmuramyl-tripeptide => N-Acetyl-D-glucosamine(anhydrous)N-Acetylmuramic acid + L-alanine-D-glutamate-meso-2,6-diaminoheptanedioate  (periplasm)
   Genes: ECSP_3382 or ECSP_3769 or ECSP_5269

5. tripeptide (LalaDgluMdap) transport via ABC system (periplasm) (3PEPTabcpp)
   H2O [cytosol] + ATP [cytosol] + L-alanine-D-glutamate-meso-2,6-diaminoheptanedioate [periplasm] => ADP [cytosol] + H+ [cytosol] + L-alanine-D-glutamate-meso-2,6-diaminoheptanedioate [cytosol] + Phosphate [cytosol]
   Genes: ECSP_1856 and ECSP_1636 and ECSP_1637 and ECSP_1638 and ECSP_1639

6. L-alanyl-gamma-D-glutamyl-meso-diaminopimelate hydrolase (LADGMDH)
   H2O + L-alanine-D-glutamate-meso-2,6-diaminoheptanedioate => L-alanine-D-glutamate + meso-2,6-Diaminoheptanedioate  (cytosol)
   Genes: ECSP_1851

7. L-alanyl-gamma-glutamate epimerase (ALAGLUE), EC 5.1.1.20
   L-alanine-D-glutamate <=> L-alanine-L-glutamate  (cytosol)
   Genes: ECSP_1850

8. L-alanyl-gamma-L-glutamate peptidase (LALGP), EC 3.4.13.18
   H2O + L-alanine-L-glutamate => L-Alanine + L-Glutamate  (cytosol)
   Genes: ECSP_0271

9. UDP-N-acetylmuramate:L-alanyl-gamma-D-glutamyl-meso-diaminopimelate ligase (UM3PL)
   ATP + UDP-N-acetylmuramate + L-alanine-D-glutamate-meso-2,6-diaminoheptanedioate => ADP + H+ + UDP-N-acetylmuramoyl-L-alanyl-D-gamma-glutamyl-meso-2,6-diaminopimelate + Phosphate  (cytosol)
   Genes: ECSP_5333

10. GlcNAc-anhMurNAc transport in via proton symport (periplasm) (AGMt2pp)
   H+ [periplasm] + N-Acetyl-D-glucosamine(anhydrous)N-Acetylmuramic acid [periplasm] => N-Acetyl-D-glucosamine(anhydrous)N-Acetylmuramic acid [cytosol] + H+ [cytosol]
   Genes: ECSP_0501

11. N-Acetyl-D-glucosamine(anhydrous)N-Acetylmuramyl beta -1,4-N-acetylglucosaminidase (AGMH)
   H2O + N-Acetyl-D-glucosamine(anhydrous)N-Acetylmuramic acid => 1,6-anhydrous-N-Acetylmuramate + N-Acetyl-D-glucosamine  (cytosol)
   Genes: ECSP_1409

12. N-acetylglucosamine kinase (ACGAMK), EC 2.7.1.59
   ATP + N-Acetyl-D-glucosamine => ADP + H+ + N-Acetyl-D-glucosamine 6-phosphate  (cytosol)
   Genes: ECSP_1421

13. 1,6-anhydrous-N-Acetylmuramate kinase (ANHMK)
   H2O + 1,6-anhydrous-N-Acetylmuramate + ATP => ADP + N-acetylmuramate 6-phosphate + H+  (cytosol)
   Genes: ECSP_2205

14. GlcNAc-anhMurNAc tripeptide transport in via proton symport (periplasm) (AGM3Pt2pp)
   H+ [periplasm] + N-Acetyl-D-glucosamine(anhydrous)N-Acetylmuramyl-tripeptide [periplasm] => N-Acetyl-D-glucosamine(anhydrous)N-Acetylmuramyl-tripeptide [cytosol] + H+ [cytosol]
   Genes: ECSP_0501

15. N-Acetyl-D-glucosamine(anhydrous)N-Acetylmuramyl-tripeptide amidase (AGM3PA)
   H2O + N-Acetyl-D-glucosamine(anhydrous)N-Acetylmuramyl-tripeptide => N-Acetyl-D-glucosamine(anhydrous)N-Acetylmuramic acid + L-alanine-D-glutamate-meso-2,6-diaminoheptanedioate  (cytosol)
   Genes: ECSP_0111

16. N-Acetyl-D-glucosamine(anhydrous)N-Acetylmuramyl-tripeptide beta -1,4-N-acetylglucosaminidase (AGM3PH)
   H2O + N-Acetyl-D-glucosamine(anhydrous)N-Acetylmuramyl-tripeptide => 1,6-anhydrous-N-Acetylmuramyl-tripeptide + N-Acetyl-D-glucosamine  (cytosol)
   Genes: ECSP_1409

17. anhydrous-N-Acetylmuramyl-tripeptide amidase (AM3PA)
   1,6-anhydrous-N-Acetylmuramyl-tripeptide + H2O => 1,6-anhydrous-N-Acetylmuramate + L-alanine-D-glutamate-meso-2,6-diaminoheptanedioate  (cytosol)
   Genes: ECSP_0111

18. N-Acetyl-D-glucosamine(anhydrous)N-Acetylmuramyl-tetrapeptide amidase (periplasm) (AGM4PApp)
   N-Acetyl-D-glucosamine(anhydrous)N-Acetylmuramyl-tetrapeptide + H2O => L-alanine-D-glutamate-meso-2,6-diaminoheptanedioate-D-alanine + N-Acetyl-D-glucosamine(anhydrous)N-Acetylmuramic acid  (periplasm)
   Genes: ECSP_3382 or ECSP_3769 or ECSP_5269

19. tetrapeptide L,D-carboxypeptidase (periplasm) (4PCPpp)
   L-alanine-D-glutamate-meso-2,6-diaminoheptanedioate-D-alanine + H2O => D-Alanine + L-alanine-D-glutamate-meso-2,6-diaminoheptanedioate  (periplasm)

20. tetrapeptide (LalaDgluMdapDala) transport via ABC system (periplasm) (4PEPTabcpp)
   L-alanine-D-glutamate-meso-2,6-diaminoheptanedioate-D-alanine [periplasm] + H2O [cytosol] + ATP [cytosol] => L-alanine-D-glutamate-meso-2,6-diaminoheptanedioate-D-alanine [cytosol] + ADP [cytosol] + H+ [cytosol] + Phosphate [cytosol]
   Genes: ECSP_1635 and ECSP_1636 and ECSP_1637 and ECSP_1638 and ECSP_1639

21. tetrapeptide L,D-carboxypeptidase (4PCP)
   L-alanine-D-glutamate-meso-2,6-diaminoheptanedioate-D-alanine + H2O => D-Alanine + L-alanine-D-glutamate-meso-2,6-diaminoheptanedioate  (cytosol)
   Genes: ECSP_1589

22. UDP-N-acetylmuramate:L-alanyl-gamma-D-glutamyl-meso-diaminopimelate-D-alanine ligase (UM4PL)
   ATP + UDP-N-acetylmuramate + L-alanine-D-glutamate-meso-2,6-diaminoheptanedioate-D-alanine => ADP + UDP-N-acetylmuramoyl-L-alanyl-D-gamma-glutamyl-meso-2,6-diaminopimelate-D-alanine + H+ + Phosphate  (cytosol)
   Genes: ECSP_5333

23. UDP-N-acetylmuramoyl-L-alanyl-D-gamma-glutamyl-meso-2,6-diaminopimelate-D-alanine L,D-carboxypeptidase (UM4PCP)
   H2O + UDP-N-acetylmuramoyl-L-alanyl-D-gamma-glutamyl-meso-2,6-diaminopimelate-D-alanine => D-Alanine + UDP-N-acetylmuramoyl-L-alanyl-D-gamma-glutamyl-meso-2,6-diaminopimelate  (cytosol)
   Genes: ECSP_1589

24. N-Acetyl-D-glucosamine(anhydrous)N-Acetylmuramyl-tetrapeptide L,D-carboxypeptidase (periplasmic) (AGM4PCPpp)
   N-Acetyl-D-glucosamine(anhydrous)N-Acetylmuramyl-tetrapeptide + H2O => D-Alanine + N-Acetyl-D-glucosamine(anhydrous)N-Acetylmuramyl-tripeptide  (periplasm)

25. GlcNAc-anhMurNAc tetrapeptide transport in via proton symport (periplasm) (AGM4Pt2pp)
   H+ [periplasm] + N-Acetyl-D-glucosamine(anhydrous)N-Acetylmuramyl-tetrapeptide [periplasm] => H+ [cytosol] + N-Acetyl-D-glucosamine(anhydrous)N-Acetylmuramyl-tetrapeptide [cytosol]
   Genes: ECSP_0501

26. N-Acetyl-D-glucosamine(anhydrous)N-Acetylmuramyl-tetrapeptide amidase (AGM4PA)
   H2O + N-Acetyl-D-glucosamine(anhydrous)N-Acetylmuramyl-tetrapeptide => N-Acetyl-D-glucosamine(anhydrous)N-Acetylmuramic acid + L-alanine-D-glutamate-meso-2,6-diaminoheptanedioate-D-alanine  (cytosol)
   Genes: ECSP_0111

27. N-Acetyl-D-glucosamine(anhydrous)N-Acetylmuramyl-tetrapeptide L,D-carboxypeptidase (AGM4PCP)
   H2O + N-Acetyl-D-glucosamine(anhydrous)N-Acetylmuramyl-tetrapeptide => D-Alanine + N-Acetyl-D-glucosamine(anhydrous)N-Acetylmuramyl-tripeptide  (cytosol)
   Genes: ECSP_1589

28. N-Acetyl-D-glucosamine(anhydrous)N-Acetylmuramyl-tetrapeptide beta -1,4-N-acetylglucosaminidase (AGM4PH)
   H2O + N-Acetyl-D-glucosamine(anhydrous)N-Acetylmuramyl-tetrapeptide => 1,6-anhydrous-N-Acetylmuramyl-tetrapeptide + N-Acetyl-D-glucosamine  (cytosol)
   Genes: ECSP_1409

29. anhydrous-N-Acetylmuramyl-tetrapeptide amidase (AM4PA)
   H2O + 1,6-anhydrous-N-Acetylmuramyl-tetrapeptide => 1,6-anhydrous-N-Acetylmuramate + L-alanine-D-glutamate-meso-2,6-diaminoheptanedioate-D-alanine  (cytosol)
   Genes: ECSP_0111

30. anhydrous-N-Acetylmuramyl-tetrapeptide L,D-carboxypeptidase (AM4PCP)
   1,6-anhydrous-N-Acetylmuramyl-tetrapeptide + H2O => 1,6-anhydrous-N-Acetylmuramyl-tripeptide + D-Alanine  (cytosol)
   Genes: ECSP_1589

31. murein D,D-endopeptidase (murein5px4p) (periplasm) (MDDEP3pp)
   two disacharide linked murein units, pentapeptide crosslinked tetrapeptide (A2pm->D-ala) (middle of chain) + H2O => two linked disacharide pentapeptide and tetrapeptide murein units (uncrosslinked, middle of chain)  (periplasm)
   Genes: ECSP_4157 or ECSP_3203 or ECSP_3006

32. murein D,D-endopeptidase (murein4px4px4p) (periplasm) (MDDEP4pp)
   H2O + three disacharide linked murein units (tetrapeptide crosslinked tetrapeptide (A2pm->D-ala) & tetrapeptide corsslinked tetrapeptide (A2pm->D-ala)) (middle of chain) => three disacharide linked murein units (tetrapeptide crosslinked tetrapeptide (A2pm->D-ala), one uncrosslinked tetrapaptide) (middle of chain)  (periplasm)
   Genes: ECSP_4157 or ECSP_3203 or ECSP_3006

33. murein lytic transglycosylase (murein4px4p4p) (periplasm) (MLTGY4pp)
   three disacharide linked murein units (tetrapeptide crosslinked tetrapeptide (A2pm->D-ala), one uncrosslinked tetrapaptide) (middle of chain) => N-Acetyl-D-glucosamine(anhydrous)N-Acetylmuramyl-tetrapeptide + two disacharide linked murein units, tetrapeptide corsslinked tetrapeptide (A2pm->D-ala) (middle of chain)  (periplasm)
   Genes: ECSP_3649 or ECSP_1590 or ECSP_3935 or ECSP_3502 or ECSP_5475 or ECSP_3765

34. murein D,D-endopeptidase (murein4px4p) (periplasm) (MDDEP1pp)
   H2O + two disacharide linked murein units, tetrapeptide corsslinked tetrapeptide (A2pm->D-ala) (middle of chain) => two linked disacharide tetrapeptide murein units (uncrosslinked, middle of chain)  (periplasm)
   Genes: ECSP_4157 or ECSP_3203 or ECSP_3006

35. murein lytic transglycosylase (murein4p4p) (periplasm) (MLTGY1pp)
   two linked disacharide tetrapeptide murein units (uncrosslinked, middle of chain) => 2 N-Acetyl-D-glucosamine(anhydrous)N-Acetylmuramyl-tetrapeptide  (periplasm)
   Genes: ECSP_3502 or ECSP_3935 or ECSP_5475 or ECSP_3765 or ECSP_3649 or ECSP_1590

36. murein L,D-endopeptidase (murein3px3p) (periplasm) (MLDEP1pp)
   H2O + two disacharide linked murein units, tripeptide crosslinked tripeptide (A2pm->A2pm) (middle of chain) => two linked disacharide tripeptide murein units (uncrosslinked, middle of chain)  (periplasm)

37. murein lytic transglycosylase (murein3p3p) (periplasm) (MLTGY3pp)
   two linked disacharide tripeptide murein units (uncrosslinked, middle of chain) => 2 N-Acetyl-D-glucosamine(anhydrous)N-Acetylmuramyl-tripeptide  (periplasm)
   Genes: ECSP_1590 or ECSP_3935 or ECSP_3502 or ECSP_5475 or ECSP_3765 or ECSP_3649

38. murein L,D-endopeptidase (murein5px3p) (periplasm) (MLDEP2pp)
   two disacharide linked murein units, pentapeptide corsslinked tripeptide (A2pm->A2pm) (middle of chain) + H2O => two linked disacharide pentapeptide and tripeptide murein units (uncrosslinked, middle of chain)  (periplasm)

Genes: ECSP_1856, ECSP_1636, ECSP_1637, ECSP_1638, ECSP_1639, ECSP_1589, ECSP_1635, ECSP_1421, ECSP_0111, ECSP_3382, ECSP_3769, ECSP_5269, ECSP_1409, ECSP_0501, ECSP_1973, ECSP_1850, ECSP_2205, ECSP_1851, ECSP_0271, ECSP_4157, ECSP_3203, ECSP_3006, ECSP_3502, ECSP_3935, ECSP_5475, ECSP_3765, ECSP_3649, ECSP_1590, ECSP_5333